Heme Biosynthesis in an organism or community that the file does not name
Subsystem of Recon2.2_FBC_gene_names_fixed (PhysiCelldFBA/dfba_sbml_models), a genome-scale metabolic model of an organism or community that the file does not name. It holds 5 reactions and 3 genes.
The model file names no subsystems; reactions are grouped by the subsystem or pathway that their identifiers have in BiGG, VMH, KEGG or MetaCyc, so a group may be only a fragment of its pathway.

1. Fe(III) reduction (ascorbate)
   L-ascorbate + 2 iron(3+) -> dehydroascorbide(1-) + 2 iron(2+) + 2 H+  (extracellular space)
   Genes: HGNC_20797

2. 5-Aminolevulinate mitochondrial transport
   5-aminolevulinic acid [cytoplasm] <-> 5-aminolevulinic acid [mitochondrion]

3. protoporphyrinogen IX mitochondrial transport
   protoporphyrinogen(2-) [cytoplasm] <-> protoporphyrinogen(2-) [mitochondrion]

4. protoporphyrinogen oxidase, mitochondrial, EC 1.3.3.4
   3 dioxygen + 2 protoporphyrinogen(2-) -> 6 H2O + 2 protoporphyrinate  (mitochondrion)
   Genes: HGNC_9280

5. Ferrochelatase, mitochondrial, EC 4.99.1.1
   iron(2+) + protoporphyrinate -> 2 H+ + ferroheme b  (mitochondrion)
   Genes: HGNC_3647